One subsystem of C_symbiosum (DriesClose/Validation-PaRMMoSaHN), a genome-scale metabolic model of an organism or community that the file does not name: 22 reactions and 1 gene.

reaction | equation | compartment | EC | gene rule | PMID
chitobiose N-acetylglucosaminohydrolase | H2O + Chitobiose => 2 N-Acetyl-D-glucosamine | cytosol | 3.2.1.52, 3.2.1.29, 3.2.1.30 | NOEMGP_09790 | -
glycosyl hydrolase family 35 protein | H2O + Lactose-6-phosphate => Phosphate + LACT | cytosol | 3.2.1.23 | - | -
Lactose galactohydrolase | H2O + LACT => D-Glucose + Galactose | cytosol | 3.2.1.108 | - | -
Lactose galactohydrolase | H2O + LACT => Galactose + ALPHA-D-GLUCOSE | cytosol | 3.2.1.108 | - | -
Trihexosylceramide N-acetylhexosaminohydrolase | H2O + Globoside => N-Acetyl-D-chondrosamine + Trihexosylceramide | cytosol | 3.2.1.52, 3.2.1.29, 3.2.1.30 | NOEMGP_09790 | -
3-Ketolactose galactohydrolase | H2O + 3-Ketolactose => beta-D-Glucose + 3-Keto-beta-D-galactose | cytosol | 3.2.1.23 | - | -
Gal-beta1->3GalNAc-beta1->4Gal-beta1->4Glc-beta1->1'Cer galactohydrolase | H2O + GA1 => Galactose + GA2 | cytosol | 3.2.1.23 | - | -
beta-D-Galactosyl-1,4-beta-D-glucosylceramide N-acetylhexosaminohydrolase | H2O + GA2 => LacCer + N-Acetyl-D-chondrosamine | cytosol | 3.2.1.52, 3.2.1.29, 3.2.1.30 | NOEMGP_09790 | -
beta-D-Galactosyl-1,4-beta-D-glucosylceramide galactohydrolase | H2O + LacCer => beta D-Galactose + Glucocerebroside | cytosol | 3.2.1.23 | - | -
beta-D-Galactosyl-1,4-beta-D-glucosylceramide galactohydrolase | H2O + LacCer => Galactose + Glucocerebroside | cytosol | 3.2.1.23 | - | -
R06099 | H2O + LacCer => Glucocerebroside + alpha-D-Galactose | cytosol | 3.2.1.23 | - | -
beta-D-Galactosyl-1,4-beta-D-glucosylceramide N-acetylhexosaminohydrolase | H2O + GA2 => LacCer + N-Acetyl-beta-D-galactosamine | cytosol | 3.2.1.52, 3.2.1.29, 3.2.1.30 | NOEMGP_09790 | -
glycosyl hydrolase family 35 protein | H2O + GM1 <=> GM2 + Galactose | cytosol | 3.2.1.23 | - | -
N-Acetyl-D-galactosaminyl-(N-acetylneuraminyl)-D-galactosyl-D- glucosylceramide N-acetylhexosaminohydrolase | H2O + GM2 => N-Acetyl-D-chondrosamine + GM3 | cytosol | 3.2.1.52, 3.2.1.29, 3.2.1.30 | NOEMGP_09790 | -
N-Acetyl-D-galactosaminyl-(N-acetylneuraminyl)-D-galactosyl-D- glucosylceramide N-acetylhexosaminohydrolase | H2O + GM2 => GM3 + N-Acetyl-beta-D-galactosamine | cytosol | 3.2.1.52, 3.2.1.29, 3.2.1.30 | NOEMGP_09790 | -
D-Galactosyl-N-acetyl-D-galactosaminyl-(N-acetylneuraminyl)-D- galactosyl-D-glucosylceramide galactohydrolase | H2O + GM1 => Galactose + GM2 | cytosol | 3.2.1.23 | - | -
chitobiose N-acetylglucosaminohydrolase | H2O + Chitobiose => 2 N-Acetyl-beta-D-glucosamine | cytosol | 3.2.1.52, 3.2.1.29, 3.2.1.30 | NOEMGP_09790 | -
Trihexosylceramide N-acetylhexosaminohydrolase | H2O + Globoside => Trihexosylceramide + N-Acetyl-beta-D-galactosamine | cytosol | 3.2.1.52, 3.2.1.29, 3.2.1.30 | NOEMGP_09790 | -
D-Galactosyl-N-acetyl-D-galactosaminyl-(N-acetylneuraminyl)-D- galactosyl-D-glucosylceramide galactohydrolase | H2O + GM1 => beta D-Galactose + GM2 | cytosol | 3.2.1.23 | - | -
D-Galactosyl-N-acetyl-D-galactosaminyl-(N-acetylneuraminyl)-D- galactosyl-D-glucosylceramide galactohydrolase | H2O + GM1 => GM2 + alpha-D-Galactose | cytosol | 3.2.1.23 | - | -
Gal-beta1->3GalNAc-beta1->4Gal-beta1->4Glc-beta1->1'Cer galactohydrolase | H2O + GA1 => beta D-Galactose + GA2 | cytosol | 3.2.1.23 | - | -
Gal-beta1->3GalNAc-beta1->4Gal-beta1->4Glc-beta1->1'Cer galactohydrolase | H2O + GA1 => GA2 + alpha-D-Galactose | cytosol | 3.2.1.23 | - | -

Subsystem: MUC-GLYCAN DEG